C5-Branched dibasic acid metabolism - Burkholderia thailandensis MSMB59
KEGG pathway btv00660
Organism: Burkholderia thailandensis MSMB59 (Prokaryotes > Bacteria > Betaproteobacteria > Burkholderia)
Projected from a reference pathway through KEGG orthologs, so not all of it need apply to this organism.
Only part of this genome's gene assignments is listed here.
Class: Metabolism > Carbohydrate metabolism

[Isoleucine biosynthesis, pyruvate => 2-oxobutanoate (module M00535, partly present)]
(1) Pyruvate => (R)-2-Methylmalate. Reaction R07399.
(2) (R)-2-Methylmalate <=> 2-Methylmaleate. (R)-2-Methylmalate <=> 2-Methylmaleate + H2O (R03896, EC 4.2.1.35). Catalysed by 3-isopropylmalate/(R)-2-methylmalate dehydratase large subunit: leuC (BTHA_4422); 3-isopropylmalate/(R)-2-methylmalate dehydratase small subunit: leuD (BTHA_4420).
(3) 2-Methylmaleate <=> D-erythro-3-Methylmalate. 2-Methylmaleate + H2O <=> D-erythro-3-Methylmalate (R03898, EC 4.2.1.35). Catalysed by 3-isopropylmalate/(R)-2-methylmalate dehydratase large subunit: leuC; 3-isopropylmalate/(R)-2-methylmalate dehydratase small subunit: leuD.
(4) D-erythro-3-Methylmalate <=> 2-Oxobutanoate. 2-Oxobutanoate + CO2 + NADH + H+ <=> D-erythro-3-Methylmalate + NAD+ (R00994, EC 1.1.1.85). Catalysed by 3-isopropylmalate dehydrogenase: leuB (BTHA_4419).

[Further reactions]
Pyruvate => Parapyruvate. Parapyruvate <=> 2 Pyruvate (R00008, EC 4.1.3.17). Catalysed by 4-hydroxy-4-methyl-2-oxoglutarate aldolase: BTHA_4524.
Pyruvate => (S)-2-Acetolactate. (S)-2-Acetolactate + CO2 <=> 2 Pyruvate (R00226, EC 2.2.1.6). Catalysed by acetolactate synthase I/II/III large subunit: BTHA_4595; acetolactate synthase I/III small subunit: ilvN (BTHA_2865).
Itaconate <=> Itaconyl-CoA. ATP + Itaconate + CoA <=> ADP + Orthophosphate + Itaconyl-CoA (R02404, EC 6.2.1.5). Catalysed by succinyl-CoA synthetase alpha subunit: sucD (BTHA_3325); succinyl-CoA synthetase beta subunit: sucC (BTHA_3326).
